Automatically generated model for Zebrafish-Muscle-wt - Zebrafish-Muscle-wt (SimonLammmm/ad-pd-retinoid): Cofactor and Prosthetic Group Biosynthesis
Organism: an organism or community that the file does not name
14 reactions.
The model file names no subsystems; reactions are grouped by the subsystem or pathway that their identifiers have in BiGG, VMH, KEGG or MetaCyc, so a group may be only a fragment of its pathway.

1. L-aspartate 1-carboxy-lyase (beta-alanine-forming) [plasma membrane] (ASP1DC), EC 4.1.1.15
   L-Aspartate → CO2 + Beta-Alanine  (cytoplasm)
   KEGG R00489

2. ATP:riboflavin 5'-phosphotransferase [cytosol] (RBFK), EC 2.7.1.26
   ATP + Riboflavin → ADP + FMN  (cytoplasm)
   KEGG R00549

3. 5,6,7,8-tetrahydrofolate:NADP+ oxidoreductase [cytosol] (DHFR), EC 1.5.1.3
   NADP+ + 5,6,7,8-Tetrahydrofolate ⇌ NADPH + H+ + 7,8-Dihydrofolate  (cytoplasm)
   KEGG R00939

4. ATP:N-ribosylnicotinamide 5'-phosphotransferase [cytosol] (RNMK), EC 2.7.1.22
   ATP + N Ribosylnicotinamide C11H15N2O5 → ADP + NMN  (cytoplasm)
   KEGG R02324

5. isopentenyl-diphosphate D-isomerase [cytosol] (IPDDI), EC 5.3.3.2
   Isopentenyl diphosphate ⇌ Dimethylallyl diphosphate  (cytoplasm)
   KEGG R01123

6. Dimethylallyl-diphosphate:isopentenyl-diphosphate dimethylallyltranstransferase [cytosol] (DMATT), EC 2.5.1.1
   Isopentenyl diphosphate + Dimethylallyl diphosphate → Diphosphate + Geranyl diphosphate  (cytoplasm)
   KEGG R01658

7. Geranyl-diphosphate:isopentenyl-diphosphate geranyltrans-transferase [cytosol] (GRTT), EC 2.5.1.10
   Isopentenyl diphosphate [cytoplasm] + Geranyl diphosphate [cytoplasm] → Diphosphate [cytoplasm] + Farnesyl diphosphate [membrane]
   KEGG R02003

8. NAD nucleosidase [cytosol] (NADN), EC 3.2.2.5, 3.2.2.6, 3.5.1.-
   H2O + NAD+ → H+ + Nicotinamide + ADPribose  (cytoplasm)

9. pyridoxal-5'-phosphate phosphohydrolase [plasma membrane] (PYDXPP), EC 3.1.3.74
   H2O + Pyridoxal 5'-phosphate → Phosphate + Pyridoxal  (cytoplasm)
   KEGG R00173

10. ATP:pyridoxal 5'-phosphotransferase [cytosol] (PYDXK), EC 2.7.1.35
   ATP + Pyridoxal → ADP + Pyridoxal 5'-phosphate + H+  (cytoplasm)
   KEGG R00174

11. ATP:pyridoxine 5'-phosphotransferase [cytosol] (PYDXNK), EC 2.7.1.35
   ATP + Pyridoxine → ADP + Pyridoxine 5'-phosphate  (cytoplasm)
   KEGG R01909

12. pyridoxine-5'-phosphate phosphohydrolase [plasma membrane] (PDXPP), EC 3.1.3.74
   H2O + Pyridoxine 5'-phosphate → Phosphate + Pyridoxine  (cytoplasm)
   KEGG R01911

13. ATP:pyridoxal 5'-phosphotransferase [cytosol] (PYDAMK), EC 2.7.1.35
   ATP + Pyridoxamine → ADP + Pyridoxamine 5'-phosphate  (cytoplasm)
   KEGG R02493

14. pyridoxamine-5'-phosphate phosphohydrolase [plasma membrane] (HYPOE), EC 3.1.3.74
   H2O + Pyridoxamine 5'-phosphate ⇌ Phosphate + Pyridoxamine  (cytoplasm)
   KEGG R02494